Cysteine and methionine metabolism in Streptococcus peroris ATCC 700780
Subsystem of 888746.3 (emmamglass/ProbioticsAndWomensHealth), a genome-scale metabolic model of Streptococcus peroris ATCC 700780. It holds 25 reactions and 24 genes.
The model file names no subsystems; reactions are grouped by the subsystem or pathway that their identifiers have in BiGG, VMH, KEGG or MetaCyc, so a group may be only a fragment of its pathway.
Identifiers like stv:V470_03880 are KEGG genes, often of other species, which seem to stand in for this genome's matching genes.

1. 3-Mercaptolactate:NAD+ oxidoreductase (rxn02228_c), EC 1.1.1.27
   3-Mercaptolactate + NAD ⇌ Mercaptopyruvate + NADH + H+  (cytosol)
   Genes: stv:V470_03880

2. 3-Mercaptopyruvate:cyanide sulfurtransferase (rxn02229_c), EC 2.8.1.2
   Sulfite + Mercaptopyruvate ⇌ Pyruvate + H2S2O3  (cytosol)
   Genes: frc:KX01_414

3. L-Cystine L-Cysteine-Lyase (Deaminating) (rxn01735_c), EC 4.4.1.1, 4.4.1.8
   L-Cystine + H2O ⇌ Thiocysteine + NH3 + Pyruvate  (cytosol)
   Genes: stv:V470_03015

4. Homoserine O-Succinyltransferase (rxn33981_c), EC 2.3.1.46
   Succinyl-CoA + L-Homoserine → O-Succinyl-L-homoserine + CoA  (cytosol)
   Genes: smb:smi_1566

5. METBALT-RXN (rxn27994_c), EC 2.5.1.48, 4.3.1.-
   H2O + O-Succinyl-L-homoserine → NH3 + Succinate + H+ + 2-Oxobutyrate  (cytosol)
   Genes: sgw:D7D53_05715

6. O-Succinylhomoserine (Thiol)-Lyase (rxn28045_c), EC 2.5.1.48, 4.2.99.9
   L-Cysteine + O-Succinyl-L-homoserine → Succinate + H+ + (2R)-2-azaniumyl-4-{[(2R)-2-azaniumyl-2-carboxylatoethyl]sulfanyl}butanoate  (cytosol)
   Genes: sgw:D7D53_05715

7. Beta-cystathionase (rxn30634_c), EC 4.4.1.8
   (2R)-2-azaniumyl-4-{[(2R)-2-azaniumyl-2-carboxylatoethyl]sulfanyl}butanoate + H2O → NH3 + Pyruvate + Homocysteine  (cytosol)
   Genes: stv:V470_03015

8. 5-Methyltetrahydrofolate:L-homocysteine S-methyltransferase (rxn35345_c), EC 2.1.1.13
   5-Methyltetrahydrofolate + Homocysteine ⇌ L-Methionine + Tetrahydrofolate  (cytosol)
   Genes: daa:AKL17_2636

9. Methionine Adenosyltransferase (rxn28979_c), EC 2.5.1.6
   L-Methionine + H2O + ATP → Phosphate + PPi + S-Adenosyl-L-methionine + H+  (cytosol)
   Genes: scf:Spaf_0843

10. DNA (cytosine-5-)-methyltransferase (rxn35283_c), EC 2.1.1.37
   DNA cytosine + S-Adenosyl-L-methionine ⇌ DNA 5-methylcytosine + S-Adenosyl-homocysteine + H+  (cytosol)
   Genes: dsw:QR90_05065 or gle:CJD39_08640 or sgo:SGO_0643 or echg:FY206_05140

11. S-Adenosyl-L-homocysteine homocysteinylribohydrolase (rxn00143_c), EC 3.2.2.9
   H2O + S-Adenosyl-homocysteine ⇌ S-Ribosylhomocysteine + Adenine  (cytosol)
   Genes: snm:SP70585_1032 or bagr:BA6348_10110

12. 5'-methylthioadenosine nucleosidase (rxn30734_c), EC 3.2.2.16, 3.2.2.9
   5-Methylthioadenosine + H2O ⇌ 5-Methylthio-D-ribose + Adenine  (cytosol)
   Genes: snm:SP70585_1032 or bagr:BA6348_10110

13. S-(5-deoxy-D-ribos-5-yl)-L-homocysteine homocysteine-lyase[(4S)-4,5-dihydroxypentan-2,3-dione-forming] (rxn14169_c), EC 4.4.1.21
   S-Ribosylhomocysteine → N-(3-Oxododecanoyl)homoserine lactone + Homocysteine  (cytosol)
   Genes: stv:V470_08195

14. 5-Methyltetrahydropteroyltriglutamate---Homocysteine S-Methyltransferase (rxn35284_c), EC 2.1.1.14
   Homocysteine + 5-Methyltetrahydropteroyltri-L-glutamate → L-Methionine + Tetrahydropteroyltri-L-glutamate  (cytosol)
   Genes: strn:SNAG_1486

15. L-methionine:oxidized-thioredoxin S-oxidoreductase (rxn06077_c), EC 1.8.4.13, 1.8.4.14
   H2O + L-Methionine + trdox ⇌ L-Methionine S-oxide + trdrd  (cytosol)
   Genes: sgw:D7D53_02895

16. 2-keto-4-methylthiobutyrate transamination (rxn32249_c), EC 2.6.1.5, 2.6.1.57
   4-methylthio 2-oxobutyrate + L-Glutamate ⇌ 2-Oxoglutarate + L-Methionine  (cytosol)
   Genes: mdv:C5Q96_00430

17. Acetyl-CoA:L-homoserine O-acetyltransferase (rxn01303_c), EC 2.3.1.31
   Acetyl-CoA + L-Homoserine → CoA + O-Acetyl-L-homoserine  (cytosol)
   Genes: smb:smi_1566

18. O-Acetyl-L-Homoserine:Hydrogen Sulfide S-(3-Amino-3-Carboxypropyl)Transferase (rxn35281_c), EC 2.5.1.49, 4.2.99.10
   H2S + O-Acetyl-L-homoserine → Homocysteine + Acetate  (cytosol)
   Genes: aqt:FN924_14105

19. O-Acetyl-L-Homoserine Succinate-Lyase (Adding Cysteine) (rxn33298_c), EC 2.5.1.48
   L-Cysteine + O-Acetyl-L-homoserine → Acetate + H+ + Cystathionine  (cytosol)
   Genes: sgw:D7D53_05715

20. L-Serine hydro-lyase (deaminating) (rxn00426_c), EC 4.3.1.17
   L-Serine ⇌ Dehydroalanine + H2O  (cytosol)
   Genes: stv:V470_09340 or sgw:D7D53_09545

21. Serine Acetyltransferase (rxn27109_c), EC 2.3.1.30
   Acetyl-CoA + L-Serine ⇌ CoA + O-Acetyl-L-serine  (cytosol)
   Genes: strn:SNAG_1483 or mpl:Mpal_1220

22. Cysteine Synthase (rxn32343_c), EC 2.5.1.47, 2.5.1.65
   H2S + O-Acetyl-L-serine → Acetate + L-Cysteine  (cytosol)
   Genes: sor:SOR_1953

23. L-Cysteine Hydrogen-Sulfide-Lyase (Deaminating; Pyruvate-Forming) (rxn33352_c), EC 4.1.99.1, 4.4.1.1, 4.4.1.28
   H2O + L-Cysteine → NH3 + Pyruvate + H+ + H2S  (cytosol)
   Genes: stv:V470_03015

24. Putrescine Aminopropyltransferase (rxn28988_c), EC 2.5.1.16
   S-Adenosylmethioninamine + Putrescine ⇌ H+ + 5-Methylthioadenosine + Spermidine  (cytosol)
   Genes: sgw:D7D53_04275

25. S-Adenosylmethioninamine:Spermidine 3-Aminopropyltransferase (rxn34576_c), EC 2.5.1.16, 2.5.1.22
   Spermine + H+ + 5-Methylthioadenosine ⇌ Spermidine + S-Adenosylmethioninamine  (cytosol)
   Genes: sgw:D7D53_04275